reconA (resendislab/Modeling_Heterogeneity_Cancer_Metabolism_MICOM): Keratan sulfate degradation
Organism: Homo sapiens
3 reactions and 5 genes.

reaction | equation | compartment | EC | gene rule | PMID
beta-galactosidase, lysosomal | H2O + F1alpha → D-galactose + Core 6 | lysosome | 3.2.1.18 | (GALNS [HGNC:4122] and GLB1 [HGNC:4298] and NEU1 [HGNC:7758] and CTSA [HGNC:9251]) or (GLB1 [HGNC:4298] and CTSA [HGNC:9251]) | 11550799, 1755850, 1794986, 1953646, 2111707, 3143362, 39554, 7213753, 7575473, 8985184, 9020182, 9054950
N-acetylglucosaminidase, lysosomal | H2O + Core 6 → aldehydo-N-acetyl-D-glucosamine + Tn antigen | lysosome | - | - | -
N-acetylgalactosaminidase, alpha- | H+ + 0.2 Tn antigen + UDP(3-) → protein-linked serine or threonine residue (O-glycosylation site) + UDP-N-acetyl-D-galactosamine(2-) | lysosome | 3.2.1.49 | NAGA [HGNC:7631] | 2174888, 2551294